Path2Models BMID000000141829: Butanoate metabolism
Organism: Proteus mirabilis (strain HI4320)
24 reactions and 38 genes.
The model assigns no subsystems; reactions are grouped by the KEGG pathway of their KEGG reaction, so a group may be only a fragment of its pathway. Arrows are two-way because the pipeline did not curate directions.

reaction | equation | compartment | EC | gene rule | PMID
(S)-3-Hydroxybutanoyl-CoA:NAD+ oxidoreductase | H(+) + NADH(2-) + acetoacetyl-CoA(4-) <=> (S)-3-hydroxybutanoyl-CoA(4-) + NAD(+) | intracellular | 1.1.1.157, 1.1.1.211, 1.1.1.35 | fadJ or fadB | -
(S)-3-Hydroxybutanoyl-CoA hydro-lyase | H2O + crotonoyl-CoA(4-) <=> (S)-3-hydroxybutanoyl-CoA(4-) | intracellular | 4.2.1.-, 4.2.1.116, 4.2.1.17, 4.2.1.55 | fadJ or fadB or MetaCyc_GJIW_3634_MONOMER | -
(S)-3-Hydroxybutanoyl-CoA 3-epimerase | (R)-3-hydroxybutanoyl-CoA(4-) <=> (S)-3-hydroxybutanoyl-CoA(4-) | intracellular | 5.1.2.3 | fadJ or fadB | -
(S)-3-Hydroxybutanoyl-CoA:NADP+ oxidoreductase | H(+) + acetoacetyl-CoA(4-) + NADPH <=> (S)-3-hydroxybutanoyl-CoA(4-) + NADP(+) | intracellular | 1.1.1.157, 1.1.1.35 | fadJ or fadB | -
Succinate-semialdehyde:NADP+ oxidoreductase | 2 H(+) + succinate(2-) + NADPH <=> 4-oxobutanoate + H2O + NADP(+) | intracellular | 1.2.1.16, 1.2.1.79 | PMI_RS16840 or MetaCyc_GJIW_3465_MONOMER | -
R03545 | H(+) + butanal + NADPH <=> butan-1-ol + NADP(+) | intracellular | 1.1.1.- | MetaCyc_GJIW_2766_MONOMER | -
R03544 | H(+) + NADH(2-) + butanal <=> butan-1-ol + NAD(+) | intracellular | 1.1.1.- | - | -
Succinate-semialdehyde:NAD+ oxidoreductase | 2 H(+) + NADH(2-) + succinate(2-) <=> 4-oxobutanoate + H2O + NAD(+) | intracellular | 1.2.1.16, 1.2.1.24 | PMI_RS16840 | -
butanal:NAD+ oxidoreductase (CoA-acylating) | H(+) + NADH(2-) + butanoyl-CoA <=> butanal + CoA + NAD(+) | intracellular | 1.2.1.10, 1.2.1.57 | adhE | -
butanal:NADP+ oxidoreductase (CoA-acylating) | H(+) + butanoyl-CoA + NADPH <=> butanal + CoA + NADP(+) | intracellular | 1.2.1.10, 1.2.1.57 | MetaCyc_GJIW_1497_MONOMER | -
(R,R)-Butane-2,3-diol:NAD+ oxidoreductase | H(+) + NADH(2-) + (R)-acetoin <=> (R,R)-butane-2,3-diol + NAD(+) | intracellular | 1.1.1.4 | PMI_RS10305 | -
(R)-Acetoin:NAD+ oxidoreductase | H(+) + NADH(2-) + butane-2,3-dione <=> (R)-acetoin + NAD(+) | intracellular | 1.1.1.303, 1.1.1.4, 1.1.1.5 | PMI_RS10305 | -
2-Acetolactate carboxy-lyase | H(+) + 2-acetyllactate <=> CO(2) + (R)-acetoin | intracellular | 4.1.1.5 | budA or MetaCyc_GJIW_1072_MONOMER | -
L-glutamate 1-carboxy-lyase (4-aminobutanoate-forming) | H(+) + L-glutamate <=> CO(2) + 4-aminobutanoate | intracellular | 4.1.1.15, 4.1.1.19 | gad or MetaCyc_GJIW_1418_MONOMER | -
4-aminobutanoate:2-oxoglutarate aminotransferase | 4-oxobutanoate + L-glutamate <=> 4-aminobutanoate + 2-oxoglutarate | intracellular | 2.6.1.19 | - | -
pyruvate:pyruvate acetaldehydetransferase (decarboxylating) | H(+) + 2 pyruvate <=> CO(2) + 2-acetyllactate | intracellular | 2.2.1.6, 4.1.3.18 | alsS or ilvG or ilvM or ilvB or ilvN or MetaCyc_GJIW_1071_MONOMER or MetaCyc_GJIW_3375_MONOMER or MetaCyc_GJIW_3376_MONOMER or MetaCyc_GJIW_3604_MONOMER or MetaCyc_GJIW_3605_MONOMER | -
pyruvate:ferredoxin 2-oxidoreductase (CoA-acetylating) | H(+) + CO(2) + reduced ferredoxin + acetyl-CoA(4-) <=> CoA + oxidized ferredoxin + pyruvate | intracellular | 1.2.7.-, 1.2.7.1 | pflB or lpdA or aceF or aceE or cutC | -
Acetyl-CoA:formate C-acetyltransferase | CoA + pyruvate <=> acetyl-CoA(4-) + formate | intracellular | 1.97.1.4, 2.3.1.54 | pflB or cutC or lpdA or aceF or aceE or MetaCyc_GJIW_719_MONOMER | -
Glutaconyl-1-CoA carboxy-lyase | H(+) + trans-glutaconyl-CoA <=> CO(2) + crotonoyl-CoA(4-) | intracellular | 1.3.8.6, 4.1.1.70 | - | -
Butanoyl-CoA:oxygen 2-oxidoreductase | H(+) + crotonoyl-CoA(4-) + FADH2 <=> H(+) + butanoyl-CoA + FAD | intracellular | 1.3.3.6, 1.3.8.1, 1.3.8.7, 1.3.99.-, 1.3.99.2, 1.3.99.3 | fadE | -
Butanoyl-CoA:(acceptor) 2,3-oxidoreductase | H(+) + NADH(2-) + crotonoyl-CoA(4-) <=> butanoyl-CoA + NAD(+) | intracellular | 1.3.1.44, 1.3.8.1, 1.3.99.2 | fadE | -
butanoyl-CoA:phosphate butanoyltransferase | CoA + butanoyl phosphate(2-) <=> butanoyl-CoA + phosphate | intracellular | 2.3.1.19 | - | -
Succinate:ubiquinone oxidoreductase | succinate(2-) + Ubiquinone <=> Ubiquinol + fumarate(2-) | intracellular | 1.3.5.1 | sdhC or sdhD or sdhA or PMI_RS02795 or frdD or frdC or PMI_RS17845 or frdA | -
ATP:butanoate 1-phosphotransferase | ATP + butyrate <=> butanoyl phosphate(2-) + ADP | intracellular | 2.7.2.7 | - | -